Valine, leucine and isoleucine biosynthesis in an organism or community that the file does not name
Subsystem of model_acido_gf2 (baliga-lab/3H11_R12_SynCom), a genome-scale metabolic model of an organism or community that the file does not name. It holds 14 reactions and 11 genes.
The model file names no subsystems; reactions are grouped by the subsystem or pathway that their identifiers have in BiGG, VMH, KEGG or MetaCyc, so a group may be only a fragment of its pathway.

- NADP + 2,3-Dihydroxy-3-methylvalerate ⇌ NADPH + H+ + (R)-3-Hydroxy-3-methyl-2-oxopentanoate in the cytosol. (R)-2,3-Dihydroxy-3-methylpentanoate:NADP+ oxidoreductase (isomerizing) (EC 1.1.1.86), encoded by GW101-3H11_contig_1_3019.
- 2-Aceto-2-hydroxybutanoate ⇌ (R)-3-Hydroxy-3-methyl-2-oxopentanoate in the cytosol. (S)-2-Aceto-2-hydroxybutanoate:NADP+ oxidoreductase (isomerizing) (EC 1.1.1.86, 5.4.99.3), encoded by GW101-3H11_contig_1_3019.
- Pyruvate + L-Valine ⇌ L-Alanine + 3-Methyl-2-oxobutanoate in the cytosol. L-Valine:pyruvate aminotransferase (EC 2.6.1.66), encoded by GW101-3H11_contig_1_1768.
- H2O + Acetyl-CoA + 3-Methyl-2-oxobutanoate → CoA + H+ + 2-Isopropylmalate in the cytosol. acetyl-CoA:3-methyl-2-oxobutanoate C-acetyltransferase (thioester-hydrolysing, carboxymethyl-forming) (EC 2.3.3.13, 4.1.3.12), encoded by GW101-3H11_contig_1_3017 or GW101-3H11_contig_1_61.
- 2-Isopropylmalate ⇌ H2O + 2-Isopropylmaleate in the cytosol. 2-Isopropylmalate hydro-lyase (EC 4.2.1.33), encoded by GW101-3H11_contig_1_3688 or GW101-3H11_contig_1_3686.
- 3-Isopropylmalate ⇌ H2O + 2-Isopropylmaleate in the cytosol. 3-Isopropylmalate hydro-lyase (EC 4.2.1.33), encoded by GW101-3H11_contig_1_3688 and GW101-3H11_contig_1_3686.
- NAD + 3-Isopropylmalate ⇌ NADH + H+ + 2-isopropyl-3-oxosuccinate in the cytosol. 3-Isopropylmalate:NAD+ oxidoreductase (EC 1.1.1.85), encoded by GW101-3H11_contig_1_3689.
- H+ + 2-isopropyl-3-oxosuccinate → CO2 + 4MOP in the cytosol. 2-Oxo-4-methyl-3-carboxypentanoate decarboxylation, no gene assigned.
- 2,3-Dihydroxy-3-methylvalerate → H2O + 3MOP in the cytosol. (R)-2,3-Dihydroxy-3-methylpentanoate hydro-lyase (EC 4.2.1.9), encoded by GW101-3H11_contig_1_3302 or GW101-3H11_contig_1_3301.
- NADH + CO2 + 2-Oxobutyrate ⇌ NAD + D-erythro-3-Methylmalate in the cytosol. (2R,3S)-3-methylmalate:NAD+ oxidoreductase (EC 1.1.1.85), encoded by GW101-3H11_contig_1_3689.
- NADP + 2,3-Dihydroxy-isovalerate ⇌ NADPH + H+ + 2-Oxo-3-hydroxyisovalerate in the cytosol. (R)-2,3-Dihydroxy-3-methylbutanoate:NADP+ oxidoreductase (isomerizing) (EC 1.1.1.86), encoded by GW101-3H11_contig_1_3019.
- Pyruvate + H+ + 2-Oxobutyrate → CO2 + 2-Aceto-2-hydroxybutanoate in the cytosol. pyruvate:2-oxobutanoate acetaldehydetransferase (decarboxylating) (EC 2.2.1.6), encoded by GW101-3H11_contig_1_3021 and GW101-3H11_contig_1_3020.
- 2 Pyruvate + H+ → CO2 + (2S)-2-hydroxy-2-methyl-3-oxobutanoate in the cytosol. pyruvate:pyruvate acetaldehydetransferase (decarboxylating) (EC 2.2.1.6, 4.1.3.18), encoded by GW101-3H11_contig_1_3021 and GW101-3H11_contig_1_3020.
- (2R)-2,3-dihydroxy-3-methylbutanoate → H2O + 3-Methyl-2-oxobutanoate in the cytosol. (R)-2,3-Dihydroxy-3-methylbutanoate hydro-lyase (EC 4.2.1.9), encoded by GW101-3H11_contig_1_3302 or GW101-3H11_contig_1_3301.